Pathway: Phenylalanine metabolism - Escherichia coli KO11FL
KEGG pathway ekf00360
Organism: Escherichia coli KO11FL (Prokaryotes > Bacteria > Enterobacteria > Escherichia)
Derived from the reference map by orthology, which does not show that the pathway is active here.
Class: Metabolism > Amino acid metabolism

Phenylacetate degradation, phenylaxetate => acetyl-CoA/succinyl-CoA (module M00878, complete in this genome):
(1) Phenylacetic acid => Phenylacetyl-CoA. ATP + Phenylacetic acid + CoA <=> AMP + Diphosphate + Phenylacetyl-CoA (R02539, EC 6.2.1.30). Catalysed by phenylacetate-CoA ligase: paaK (KO11_15250).
(2) Phenylacetyl-CoA => 2-(1,2-Epoxy-1,2-dihydrophenyl)acetyl-CoA. Phenylacetyl-CoA + Oxygen + NADPH + H+ <=> 2-(1,2-Epoxy-1,2-dihydrophenyl)acetyl-CoA + H2O + NADP+ (R09838, EC 1.14.13.149). Catalysed by ring-1,2-phenylacetyl-CoA epoxidase subunit PaaA: paaA (KO11_15200); ring-1,2-phenylacetyl-CoA epoxidase subunit PaaB: paaB (KO11_15205); ring-1,2-phenylacetyl-CoA epoxidase subunit PaaC: paaC (KO11_15210); ring-1,2-phenylacetyl-CoA epoxidase subunit PaaD: paaD (KO11_15215); ring-1,2-phenylacetyl-CoA epoxidase subunit PaaE: paaE (KO11_15220).
(3) 2-(1,2-Epoxy-1,2-dihydrophenyl)acetyl-CoA <=> 2-Oxepin-2(3H)-ylideneacetyl-CoA (R09837, EC 5.3.3.18). Catalysed by 2-(1,2-epoxy-1,2-dihydrophenyl)acetyl-CoA isomerase: paaG (KO11_15230).
(4) 2-Oxepin-2(3H)-ylideneacetyl-CoA => 3-Oxo-5,6-dehydrosuberyl-CoA semialdehyde. 2-Oxepin-2(3H)-ylideneacetyl-CoA + H2O <=> 3-Oxo-5,6-dehydrosuberyl-CoA semialdehyde (R09836, EC 3.3.2.12). Catalysed by oxepin-CoA hydrolase / 3-oxo-5,6-dehydrosuberyl-CoA semialdehyde dehydrogenase: paaZ (KO11_15195).
(5) 3-Oxo-5,6-dehydrosuberyl-CoA semialdehyde => 3-Oxo-5,6-dehydrosuberyl-CoA. 3-Oxo-5,6-dehydrosuberyl-CoA semialdehyde + NADP+ + H2O <=> 3-Oxo-5,6-dehydrosuberyl-CoA + NADPH + H+ (R09820, EC 1.2.1.91). Catalysed by oxepin-CoA hydrolase / 3-oxo-5,6-dehydrosuberyl-CoA semialdehyde dehydrogenase: paaZ.
(6) 3-Oxo-5,6-dehydrosuberyl-CoA => 5-Carboxy-2-pentenoyl-CoA. 3-Oxo-5,6-dehydrosuberyl-CoA + CoA <=> 5-Carboxy-2-pentenoyl-CoA + Acetyl-CoA (R09839, EC 2.3.1.223). Catalysed by 3-oxo-5,6-didehydrosuberyl-CoA/3-oxoadipyl-CoA thiolase: paaJ (KO11_15245); 2-(1,2-epoxy-1,2-dihydrophenyl)acetyl-CoA isomerase: paaG.
(7) 5-Carboxy-2-pentenoyl-CoA => (3S)-3-Hydroxyadipyl-CoA. 5-Carboxy-2-pentenoyl-CoA + H2O <=> (3S)-3-Hydroxyadipyl-CoA (R06942, EC 4.2.1.17). Catalysed by enoyl-CoA hydratase: paaF (KO11_15225).
(8) (3S)-3-Hydroxyadipyl-CoA => 3-Oxoadipyl-CoA. (3S)-3-Hydroxyadipyl-CoA + NAD+ <=> 3-Oxoadipyl-CoA + NADH + H+ (R06941, EC 1.1.1.157). Catalysed by 3-hydroxybutyryl-CoA dehydrogenase: paaH (KO11_15235).
(9) 3-Oxoadipyl-CoA => Succinyl-CoA. Succinyl-CoA + Acetyl-CoA <=> CoA + 3-Oxoadipyl-CoA (R00829, EC 2.3.1.174). Catalysed by 3-oxo-5,6-didehydrosuberyl-CoA/3-oxoadipyl-CoA thiolase: paaJ.

Trans-cinnamate degradation, trans-cinnamate => acetyl-CoA (module M00545, complete in this genome):
(1) trans-Cinnamate => cis-3-(3-Carboxyethenyl)-3,5-cyclohexadiene-1,2-diol. trans-Cinnamate + Oxygen + NADH + H+ <=> cis-3-(3-Carboxyethenyl)-3,5-cyclohexadiene-1,2-diol + NAD+ (R06783, EC 1.14.12.19). Catalysed by 3-phenylpropionate/trans-cinnamate dioxygenase ferredoxin reductase component: hcaD (KO11_10110); 3-phenylpropionate/trans-cinnamate dioxygenase subunit alpha: hcaE (KO11_10130); 3-phenylpropionate/trans-cinnamate dioxygenase subunit beta: hcaF (KO11_10125); 3-phenylpropionate/trans-cinnamate dioxygenase ferredoxin component: hcaC (KO11_10120).
(2) cis-3-(3-Carboxyethenyl)-3,5-cyclohexadiene-1,2-diol => trans-2,3-Dihydroxycinnamate. cis-3-(3-Carboxyethenyl)-3,5-cyclohexadiene-1,2-diol + NAD+ <=> trans-2,3-Dihydroxycinnamate + NADH + H+ (R06785, EC 1.3.1.87). Catalysed by 2,3-dihydroxy-2,3-dihydrophenylpropionate dehydrogenase: hcaB (KO11_10115).
(3) From the substrate of step 1: trans-Cinnamate => trans-3-Hydroxycinnamate. Reaction R06781. No gene is listed for this step.
(4) trans-3-Hydroxycinnamate => trans-2,3-Dihydroxycinnamate. trans-3-Hydroxycinnamate + Oxygen + NADH + H+ <=> trans-2,3-Dihydroxycinnamate + H2O + NAD+ (R06787, EC 1.14.13.127). Catalysed by 3-(3-hydroxy-phenyl)propionate hydroxylase: mhpA (KO11_21845).
(5) trans-2,3-Dihydroxycinnamate => 2-Hydroxy-6-ketononatrienedioate. trans-2,3-Dihydroxycinnamate + Oxygen <=> 2-Hydroxy-6-ketononatrienedioate (R06788, EC 1.13.11.16). Catalysed by 2,3-dihydroxyphenylpropionate 1,2-dioxygenase: mhpB (KO11_21840).
(6) 2-Hydroxy-6-ketononatrienedioate => 2-Hydroxy-2,4-pentadienoate. 2-Hydroxy-6-ketononatrienedioate + H2O <=> 2-Hydroxy-2,4-pentadienoate + Fumarate (R06789, EC 3.7.1.14). Catalysed by 2-hydroxy-6-oxonona-2,4-dienedioate hydrolase: mhpC (KO11_21835).
(7) 2-Hydroxy-2,4-pentadienoate => 4-Hydroxy-2-oxopentanoate. 2-Hydroxy-2,4-pentadienoate + H2O <=> 4-Hydroxy-2-oxopentanoate (R02601, EC 4.2.1.80). Catalysed by 2-keto-4-pentenoate hydratase: mhpD (KO11_21830).
(8) 4-Hydroxy-2-oxopentanoate => Acetaldehyde. Acetaldehyde + Pyruvate <=> 4-Hydroxy-2-oxopentanoate (R00750, EC 4.1.3.39). Catalysed by 4-hydroxy 2-oxovalerate aldolase: mhpE (KO11_21820).
(9) Acetaldehyde <=> Acetyl-CoA. Acetaldehyde + CoA + NAD+ <=> Acetyl-CoA + NADH + H+ (R00228, EC 1.2.1.10). Catalysed by acetaldehyde dehydrogenase: mhpF (KO11_21825).

Further reactions:
* 3-(2,3-Dihydroxyphenyl)propanoate => 2-Hydroxy-6-oxonona-2,4-diene-1,9-dioate. 3-(2,3-Dihydroxyphenyl)propanoate + Oxygen <=> 2-Hydroxy-6-oxonona-2,4-diene-1,9-dioate (R04376, EC 1.13.11.16). Catalysed by 2,3-dihydroxyphenylpropionate 1,2-dioxygenase: mhpB.
* 2-Hydroxy-6-oxonona-2,4-diene-1,9-dioate => Succinate + 2-Hydroxy-2,4-pentadienoate. 2-Hydroxy-2,4-pentadienoate + Succinate <=> 2-Hydroxy-6-oxonona-2,4-diene-1,9-dioate + H2O (R02603, EC 3.7.1.14). Catalysed by 2-hydroxy-6-oxonona-2,4-dienedioate hydrolase: mhpC.
* 3-(3-Hydroxyphenyl)propanoic acid => 3-(2,3-Dihydroxyphenyl)propanoate. 3-(3-Hydroxyphenyl)propanoic acid + Oxygen + NADH + H+ <=> 3-(2,3-Dihydroxyphenyl)propanoate + H2O + NAD+ (R06786, EC 1.14.13.127). Catalysed by 3-(3-hydroxy-phenyl)propionate hydroxylase: mhpA.
* Phenylpropanoate => cis-3-(Carboxy-ethyl)-3,5-cyclo-hexadiene-1,2-diol. Phenylpropanoate + Oxygen + NADH + H+ <=> cis-3-(Carboxy-ethyl)-3,5-cyclo-hexadiene-1,2-diol + NAD+ (R06782, EC 1.14.12.19). Catalysed by 3-phenylpropionate/trans-cinnamate dioxygenase ferredoxin reductase component: hcaD; 3-phenylpropionate/trans-cinnamate dioxygenase subunit alpha: hcaE; 3-phenylpropionate/trans-cinnamate dioxygenase subunit beta: hcaF; 3-phenylpropionate/trans-cinnamate dioxygenase ferredoxin component: hcaC.
* cis-3-(Carboxy-ethyl)-3,5-cyclo-hexadiene-1,2-diol => 3-(2,3-Dihydroxyphenyl)propanoate. cis-3-(Carboxy-ethyl)-3,5-cyclo-hexadiene-1,2-diol + NAD+ <=> 3-(2,3-Dihydroxyphenyl)propanoate + NADH + H+ (R06784, EC 1.3.1.87). Catalysed by 2,3-dihydroxy-2,3-dihydrophenylpropionate dehydrogenase: hcaB.
* Phenylacetyl-CoA => Phenylacetic acid. Phenylacetyl-CoA + H2O <=> Phenylacetic acid + CoA (R09840, EC 3.1.2.-). Catalysed by acyl-CoA thioesterase: paaI (KO11_15240).
* Phenyllactate <=> Phenylpyruvate. Phenyllactate + NAD+ <=> Phenylpyruvate + NADH + H+ (R01370, EC 1.1.1.237). Catalysed by hydroxycarboxylate dehydrogenase B: ybiC (KO11_19775).
* Phenylpyruvate <=> L-Phenylalanine. L-Phenylalanine + 2-Oxoglutarate <=> Phenylpyruvate + L-Glutamate (R00694, EC 2.6.1.1, 2.6.1.57, 2.6.1.9). Catalysed by aspartate aminotransferase: aspC (KO11_18090); histidinol-phosphate aminotransferase: hisC (KO11_12690); aromatic-amino-acid transaminase: tyrB (KO11_02095).
* D-Phenylalanine => Phenylpyruvate. D-Phenylalanine + H2O + Quinone <=> Phenylpyruvate + Ammonia + Hydroquinone (R01374, EC 1.4.5.1). Catalysed by D-amino-acid dehydrogenase: dadA (KO11_16880).
* Phenylacetaldehyde <=> Phenylacetic acid. Phenylacetaldehyde + NAD+ + H2O <=> Phenylacetic acid + NADH + H+ (R02536, EC 1.2.1.39). Catalysed by phenylacetaldehyde dehydrogenase: feaB (KO11_15185).
* L-Phenylalanine => N-Acetyl-L-phenylalanine. Acetyl-CoA + L-Phenylalanine <=> CoA + N-Acetyl-L-phenylalanine (R00693, EC 2.3.1.53). Catalysed by L-phenylalanine/L-methionine N-acetyltransferase: yhhY (KO11_05565).
* L-Phenylalanine => 2-Phenylacetamide. L-Phenylalanine + Oxygen <=> 2-Phenylacetamide + CO2 (R00698, EC 1.11.1.21). Catalysed by catalase-peroxidase: katG (KO11_02615).
* Phenethylamine <=> Phenylacetaldehyde. Phenethylamine + Oxygen + H2O <=> Phenylacetaldehyde + Ammonia + Hydrogen peroxide (R02613, EC 1.4.3.21). Catalysed by primary-amine oxidase: tynA (KO11_15190).
* Phenyllactate <=> Phenylpyruvate. Phenyllactate + NADP+ <=> Phenylpyruvate + NADPH + H+ (R01371, EC 1.1.1.237). Catalysed by hydroxycarboxylate dehydrogenase B: ybiC.

Modules complete in this genome:
* Trans-cinnamate degradation, trans-cinnamate => acetyl-CoA (M00545)
* Phenylacetate degradation, phenylaxetate => acetyl-CoA/succinyl-CoA (M00878)
